Histidine metabolism in Succiniclasticum ruminis DSM 9236
Subsystem of AGORA2 Succiniclasticum ruminis DSM 9236, a genome-scale metabolic model of Succiniclasticum ruminis DSM 9236, version 2.01. It holds 10 reactions and 10 genes.

1. ATP phosphoribosyltransferase (ATPPRT), EC 2.4.2.17
   ATP + 5-Phospho-alpha-D-ribose 1-diphosphate -> Diphosphate + 1-(5-Phosphoribosyl)-ATP  (cytosol)
   Genes: BM159_RS09870 or (unknown gene and BM159_RS09875)

2. phosphoribosyl-ATP pyrophosphatase (PRATPP), EC 3.6.1.31
   H2O + 1-(5-Phosphoribosyl)-ATP -> H+ + Diphosphate + 1-(5-Phosphoribosyl)-AMP  (cytosol)
   Genes: BM159_RS09835 and BM159_RS09835

3. phosphoribosyl-AMP cyclohydrolase (PRAMPC), EC 3.5.4.19
   H2O + 1-(5-Phosphoribosyl)-AMP -> 1-(5-Phosphoribosyl)-5-[(5-phosphoribosylamino)methylideneamino]imidazole-4-carboxamide  (cytosol)
   Genes: BM159_RS09835 and BM159_RS09835

4. 1-(5-phosphoribosyl)-5-[(5-phosphoribosylamino)methylideneamino)imidazole-4-carboxamide isomerase (PRMICI), EC 5.3.1.16
   1-(5-Phosphoribosyl)-5-[(5-phosphoribosylamino)methylideneamino]imidazole-4-carboxamide <-> 5-[(5-phospho-1-deoxyribulos-1-ylamino)methylideneamino]-1-(5-phosphoribosyl)imidazole-4-carboxamide  (cytosol)
   Genes: BM159_RS09845

5. Imidazole-glycerol-3-phosphate synthase (IG3PS), EC 2.4.2.-
   L-glutamine + 5-[(5-phospho-1-deoxyribulos-1-ylamino)methylideneamino]-1-(5-phosphoribosyl)imidazole-4-carboxamide -> 5-Amino-1-(5-Phospho-D-ribosyl)imidazole-4-carboxamide + D-erythro-1-(Imidazol-4-yl)glycerol 3-phosphate + L-glutamate + H+  (cytosol)
   Genes: BM159_RS09850 and BM159_RS09840

6. imidazoleglycerol-phosphate dehydratase (IGPDH), EC 4.2.1.19
   D-erythro-1-(Imidazol-4-yl)glycerol 3-phosphate -> H2O + 3-(Imidazol-4-yl)-2-oxopropyl phosphate  (cytosol)
   Genes: BM159_RS09855

7. Histidinol-phosphate aminotransferase (EC 2.6.1.9) (HSTPTr)
   2-Oxoglutarate + L-Histidinol phosphate <-> L-glutamate + 3-(Imidazol-4-yl)-2-oxopropyl phosphate  (cytosol)
   Genes: unknown gene and BM159_RS09860

8. histidinol-phosphatase (HISTP), EC 3.1.3.15
   H2O + L-Histidinol phosphate -> L-Histidinol + phosphate  (cytosol)
   Genes: BM159_RS09470

9. L-histidinol:NAD+ oxidoreductase (HISTDOX)
   L-Histidinol + NAD+ <-> H+ + L-Histidinal + NADH  (cytosol)
   Genes: BM159_RS09865

10. L-histidinal:NAD+ oxidoreductase (HISTLOX)
   H2O + L-Histidinal + NAD+ -> 2 H+ + L-histidine + NADH  (cytosol)
   Genes: BM159_RS09865